alpha-Linolenic acid metabolism in Bifidobacterium dentium
Subsystem of 1689.18 (emmamglass/PATHGENN), a genome-scale metabolic model of Bifidobacterium dentium. It holds 3 reactions and 1 gene.
The model file names no subsystems; reactions are grouped by the subsystem or pathway that their identifiers have in BiGG, VMH, KEGG or MetaCyc, so a group may be only a fragment of its pathway.
The model names genes by KEGG entries, such as cdo:CDOO_09020. These are probably homologs, not this organism's own genes.

reaction | equation | compartment | EC | gene rule | PMID
rxn07686_c: rxn07686 | OPC4-CoA + FAD ⇌ trans-2-Enoyl-OPC4-CoA + FADH2 | cytosol | 1.3.3.6 | cdo:CDOO_09020 | -
rxn07678_c: rxn07678 | OPC8-CoA + FAD ⇌ trans-2-Enoyl-OPC8-CoA + FADH2 | cytosol | 1.3.3.6 | cdo:CDOO_09020 | -
rxn07682_c: rxn07682 | OPC6-CoA + FAD ⇌ trans-2-Enoyl-OPC6-CoA + FADH2 | cytosol | 1.3.3.6 | cdo:CDOO_09020 | -